Gut microbiome atlas model msp_0772: Drug metabolism - other enzymes
Organism: Clostridiales bacterium 1 7 47FAA  & VE202-28 (metagenomic species pangenome msp_0772)
11 reactions.
The model file names no subsystems; reactions are grouped by the subsystem or pathway that their identifiers have in BiGG, VMH, KEGG or MetaCyc, so a group may be only a fragment of its pathway.

1. 5,6-dihydro-5-fluorouracil amidohydrolase (rxn11755), EC 3.5.2.2
   H2O + 5-Fluorodihydrouracil => H+ + 2-Fluoro-3-ureidopropionic acid  (cytosol)

2. 5-fluorouridine:phosphate alpha-D-ribosyltransferase (rxn11757), EC 2.4.2.3
   Ribose 1-phosphate + 5-FU <=> Phosphate + H+ + 5-Fluorouridine  (cytosol)

3. ATP:5-fluorouridine 5'-phosphotransferase (rxn11760), EC 2.7.1.48
   ATP + 5-Fluorouridine <=> ADP + 5-Fluorouridine monophosphate  (cytosol)

4. 5-fluorouridine monophosphate:diphosphate (rxn11759), EC 2.4.2.10
   PRPP + 5-FU => PPi + 5-Fluorouridine monophosphate  (cytosol)

5. ATP:5-fluorodeoxyuridine 5'-phosphotransferase (rxn11761), EC 2.7.1.21
   ATP + Floxuridine => ADP + 5-Fluorodeoxyuridine monophosphate  (cytosol)

6. 6-thioinosine 5'-monophosphate:diphosphate (rxn11765), EC 2.4.2.8
   PRPP + Mercaptopurine <=> PPi + 6-Thioinosine 5'-monophosphate  (cytosol)

7. 6-thioinosine 5'-monophosphate:NAD+ oxidoreductase (rxn11768), EC 1.1.1.205
   H2O + NAD + 6-Thioinosine 5'-monophosphate <=> NADH + H+ + 6-Thioxanthine 5'-monophosphate  (cytosol)

8. 6-methylthiopurine 5'-monophosphate ribonucleotide:diphosphate (rxn11766), EC 2.4.2.8
   PRPP + 6-Methylmercaptopurine => PPi + 6-Methylthioinosine-5'-monophosphate  (cytosol)

9. 6-thioguanosine monophosphate:diphosphate (rxn11773), EC 2.4.2.8
   PRPP + Thioguanine <=> PPi + 6-Thioguanosine monophosphate  (cytosol)

10. 6-thioxanthine 5'-monophosphate:L-glutamine amido-ligase (rxn11772), EC 6.3.5.2
   PPi + AMP + L-Glutamate + H+ + 6-Thioguanosine monophosphate => H2O + ATP + L-Glutamine + 6-Thioxanthine 5'-monophosphate  (cytosol)

11. SN38 glucuronide glucuronosohydrolase (rxn11788), EC 3.2.1.31
   H2O + SN-38G => Glucuronate + SN-38  (cytosol)